The Consensus Genome-Scale Metabolic Model of Yeast (hongzhonglu/digital_cell_course), a genome-scale metabolic model of Saccharomyces cerevisiae S288C: subsystems with one or two reactions

Vitamin b6 metabolism
- 4-(phosphonooxy)-L-threonine + H2O -> 4-hydroxy-L-threonine + phosphate in the cytoplasm. 4-hydroxy-L-threonine synthase (EC 4.2.3.1), encoded by THR4 [YCR053W]. PMID 8082795.
- H2O + pyridoxamine 5'-phosphate -> phosphate + pyridoxamine in the cytoplasm. pyridoxamine phosphatase, no gene assigned.

Biotin metabolism
- H+ + L-alanine + pimeloyl-CoA -> 8-amino-7-oxononanoate + CO2 + CoA in the cytoplasm. 8-amino-7-oxononanoate synthase, no gene assigned. PMID 16269718. model.S(601,77) curated (PR #222)

Fatty acid degradation
- 2 acetyl-CoA <-> acetoacetyl-CoA + CoA in the cytoplasm. acetyl-CoA C-acetyltransferase (EC 2.3.1.9), encoded by ERG10 [YPL028W].
- 2 acetyl-CoA <-> acetoacetyl-CoA + CoA in the mitochondrion. acetyl-CoA C-acetyltransferase (EC 2.3.1.9), encoded by ERG10 [YPL028W].

Propanoate metabolism
- dihydroxyacetone phosphate -> methylglyoxal + phosphate in the cytoplasm. methylglyoxal synthase, no gene assigned.

Superoxide metabolism
- 2 H+ + 2 superoxide -> hydrogen peroxide + oxygen in the mitochondrion. superoxide:superoxide oxidoreductase (EC 1.15.1.1), encoded by SOD2 [YHR008C]. added after new annotation (PR #142) | rxnDirection curated (PR #227)
- 2 H+ + 2 superoxide -> hydrogen peroxide + oxygen in the cytoplasm. superoxide:superoxide oxidoreductase (EC 1.15.1.1), encoded by SOD1 [YJR104C]. added after new annotation (PR #142) | rxnDirection curated (PR #227)

Transport [m, v]
- Zn(2+) [mitochondrion] <-> Zn(2+) [vacuole]. Zinc transporter YKE4, encoded by ZRC1 [YMR243C] or COT1 [YOR316C]. added after new annotation (PR #142)

DNA repair
- H2O + 8-oxo-dGTP -> diphosphate + H+ + 8-oxo-dGMP in the peroxisome. 8-oxo-dGTP diphosphohydrolase (EC 3.6.1.55), encoded by PCD1 [YLR151C]. added after new annotation (PR #142) | model.S(608,3642) curated (PR #222) | rxnDirection curated (PR #227)

Ascorbate and aldarate metabolism
- 2 H2O + NAD + D-Glucuronolactone -> 3 H+ + NADH + D-Glucarate in the cytoplasm. D-Glucuronolactone:NAD+ oxidoreductase (EC 1.2.1.3), encoded by HFD1 [YMR110C]. added after new annotation (PR #142) | rxnDirection curated (PR #227)
- H2O + NAD + 4-Trimethylammoniobutanal <-> 2 H+ + NADH + 4-Trimethylammoniobutanoate in the cytoplasm. 4-Trimethylammoniobutanal:NAD+ 1-oxidoreductase; 4-Trimethylammoniobutanal:NAD+ oxidoreductase (EC 1.2.1.3), encoded by HFD1 [YMR110C]. added after new annotation (PR #142) | model.S(601,3658) curated (PR #222)

Insect hormone biosynthesis
- H2O + NAD + 2-trans,6-trans-Farnesal <-> 2 H+ + NADH + Farnesoic acid in the cytoplasm. farnesal:NAD+ oxidoreductase (EC 1.2.1.3), encoded by HFD1 [YMR110C]. added after new annotation (PR #142) | model.S(601,3668) curated (PR #222)

Taurine and hypotaurine metabolism
- H2O + cysteamine S-phosphate -> phosphate + cysteamine in the cytoplasm. alkaline phosphatase (EC 3.1.3.-), no gene assigned. added after the Biolog update (PR #149); rhea:37251;cysteamine S-phosphate_P Source
- oxygen + cysteamine -> H+ + hypotaurine in the cytoplasm. Cysteamine:oxygen oxidoreductase (EC 1.13.11.19), no gene assigned. added after the Biolog update (PR #149); rhea:14409;cysteamine S-phosphate_P Source